A KEGG organism pathway
Organism: Chryseobacterium sp. PMSZPI (Prokaryotes > Bacteria > Bacteroidota > Chryseobacterium)
The steps and any description are KEGG's general ones. This genome's genes are matched to them by orthology.
Only part of this genome's gene assignments is listed here.

Genes
metH (ACL0VS_11765): 5-methyltetrahydrofolate--homocysteine methyltransferase [K00548; EC 2.1.1.13]
glyA (ACL0VS_04295): glycine hydroxymethyltransferase [K00600; EC 2.1.2.1]

This pathway is Folate transport and metabolism - Chryseobacterium sp. PMSZPI.
KEGG pathway chrr04981
Class: Organismal Systems > Digestive system
